One subsystem of FNEF8-bin_7_model_KBase_model (celawson87/reverseEcology), a genome-scale metabolic model of an organism or community that the file does not name: 6 reactions and 10 genes.
The model file names no subsystems; reactions are grouped by the subsystem or pathway that their identifiers have in BiGG, VMH, KEGG or MetaCyc, so a group may be only a fragment of its pathway.

1. ATP:D-fructose-1-phosphate 6-phosphotransferase, EC 2.7.1.56
   ATP + D-fructose-1-phosphate ⇌ ADP + H+ + D-fructose-1,6-bisphosphate  (cytosol_0)
   Genes: FNEF8-bin_7.genome.CDS.2808 or FNEF8-bin_7.genome.CDS.2843

2. D-Fructose 1-phosphate D-glyceraldehyde-3-phosphate-lyase, EC 4.1.2.13
   D-fructose-1-phosphate ⇌ Glycerone-phosphate + D-Glyceraldehyde  (cytosol_0)
   Genes: FNEF8-bin_7.genome.CDS.2812 or FNEF8-bin_7.genome.CDS.4057

3. ATP:D-glyceraldehyde 3-phosphotransferase, EC 2.7.1.28
   ATP + D-Glyceraldehyde ⇌ ADP + H+ + Glyceraldehyde3-phosphate  (cytosol_0)
   Genes: FNEF8-bin_7.genome.CDS.2474

4. GDP:D-mannose-1-phosphate guanylyltransferase, EC 2.7.7.22
   GDP + D-Mannose1-phosphate ⇌ Phosphate + GDP-mannose  (cytosol_0)
   Genes: ((FNEF8-bin_7.genome.CDS.3777 or FNEF8-bin_7.genome.CDS.3626 or FNEF8-bin_7.genome.CDS.3465)) or ((FNEF8-bin_7.genome.CDS.3777 or FNEF8-bin_7.genome.CDS.3626 or FNEF8-bin_7.genome.CDS.3465))

5. GDP mannose 4 6 hydro lyase GDP 4 dehydro 6 deoxy D mannose forming, EC 4.2.1.47
   GDP-mannose → H2O + GDP-4-dehydro-D-rhamnose  (cytosol_0)
   Genes: FNEF8-bin_7.genome.CDS.2596

6. L-Fuconate hydro-lyase, EC 4.2.1.68
   L-Fuconate ⇌ H2O + 2-Dehydro-3-deoxy-L-fuconate  (cytosol_0)
   Genes: FNEF8-bin_7.genome.CDS.2470

Subsystem: Fructose and mannose metabolism